One subsystem of SRR9275485.asm1 (Gibbons-Lab/2021_microbiome_course_data), a genome-scale metabolic model of an organism or community that the file does not name: 6 reactions and 4 genes.
The model file names no subsystems; reactions are grouped by the subsystem or pathway that their identifiers have in BiGG, VMH, KEGG or MetaCyc, so a group may be only a fragment of its pathway.

- 2-C-methyl-D-erythritol 2,4-cyclodiphosphate + 2 Reduced ferredoxin => 2 Oxidized ferredoxin + H2O + Hmbpp c in the cytosol. HMEDS, encoded by k141_49_53.
- 2 H+ + Hmbpp c + NADH => H2O + Isopentenyl diphosphate + NAD+ in the cytosol. HMEDR, encoded by k141_72_85.
- Farnesyl diphosphate + 7 Isopentenyl diphosphate => All trans Decaprenyl diphosphate + 7 Diphosphate in the cytosol. Decaprenyl synthase (EC 2.5.1.91), encoded by k141_135_81 or k141_50_30. Rhea 27802, 27803; KEGG R09249; MetaNetX MNXR97778.
- All trans Decaprenyl diphosphate + Isopentenyl diphosphate + H+ => Diphosphate + Undecaprenyl diphosphate in the cytosol. Undecaprenyl-diphosphate synthase, encoded by k141_135_81. MetaNetX MNXR105052.
- Geranylgeranyl diphosphate + 7 Isopentenyl diphosphate + H+ => 7 Diphosphate + Undecaprenyl diphosphate in the cytosol. IPDPUDCT, encoded by k141_135_81.
- 2-C-methyl-D-erythritol 2,4-cyclodiphosphate + H+ => 1-hydroxy-2-methyl-2-(E)-butenyl 4-diphosphate + H2O in the cytosol. 2C-methyl-D-erythritol 2,4 cyclodiphosphate dehydratase, encoded by k141_49_53. MetaNetX MNXR101447.

Subsystem: Polyprenyl Metabolism